Pathway: Valine, leucine and isoleucine degradation - Enterococcus faecalis V583
KEGG pathway efa00280
Organism: Enterococcus faecalis V583 (Prokaryotes > Bacteria > Bacilli > Enterococcus)
The steps and any description are KEGG's general ones. This genome's genes are matched to them by orthology.
Class: Metabolism > Amino acid metabolism

[Reactions]
* L-Leucine <=> 4-Methyl-2-oxopentanoate. L-Leucine + 2-Oxoglutarate <=> 4-Methyl-2-oxopentanoate + L-Glutamate (R01090, EC 2.6.1.42). Catalysed by branched-chain amino acid aminotransferase: ilvE (EF1793).
* 4-Methyl-2-oxopentanoate + Thiamin diphosphate => 3-Methyl-1-hydroxybutyl-ThPP. 4-Methyl-2-oxopentanoate + Thiamin diphosphate <=> 3-Methyl-1-hydroxybutyl-ThPP + CO2 (R07601, EC 1.2.4.4). Catalysed by 2-oxoisovalerate dehydrogenase E1 component subunit alpha: bkdA (EF1660); 2-oxoisovalerate dehydrogenase E1 component subunit beta: bkdB (EF1659).
* 3-Methyl-1-hydroxybutyl-ThPP + Enzyme N6-(lipoyl)lysine <=> [Dihydrolipoyllysine-residue (2-methylpropanoyl)transferase] S-(3-methylbutanoyl)dihydrolipoyllysine + Thiamin diphosphate (R07602, EC 1.2.4.4). Catalysed by 2-oxoisovalerate dehydrogenase E1 component subunit alpha: bkdA; 2-oxoisovalerate dehydrogenase E1 component subunit beta: bkdB.
* [Dihydrolipoyllysine-residue (2-methylpropanoyl)transferase] S-(3-methylbutanoyl)dihydrolipoyllysine => 3-Methylbutanoyl-CoA + Enzyme N6-(dihydrolipoyl)lysine. 3-Methylbutanoyl-CoA + Enzyme N6-(dihydrolipoyl)lysine <=> CoA + [Dihydrolipoyllysine-residue (2-methylpropanoyl)transferase] S-(3-methylbutanoyl)dihydrolipoyllysine (R04097, EC 2.3.1.168). Catalysed by 2-oxoisovalerate dehydrogenase E2 component (dihydrolipoyl transacylase): bkdC (EF1658).
* Enzyme N6-(dihydrolipoyl)lysine => Enzyme N6-(lipoyl)lysine. Enzyme N6-(dihydrolipoyl)lysine + NAD+ <=> Enzyme N6-(lipoyl)lysine + NADH + H+ (R07618, EC 1.8.1.4). Catalysed by dihydrolipoyl dehydrogenase: lpdA (EF1356), bkdD (EF1661).
* 3-Methyl-2-oxobutanoic acid + Thiamin diphosphate => 2-Methyl-1-hydroxypropyl-ThPP. 3-Methyl-2-oxobutanoic acid + Thiamin diphosphate <=> 2-Methyl-1-hydroxypropyl-ThPP + CO2 (R07599, EC 1.2.4.4). Catalysed by 2-oxoisovalerate dehydrogenase E1 component subunit alpha: bkdA; 2-oxoisovalerate dehydrogenase E1 component subunit beta: bkdB.
* 2-Methyl-1-hydroxypropyl-ThPP + Enzyme N6-(lipoyl)lysine <=> [Dihydrolipoyllysine-residue (2-methylpropanoyl)transferase] S-(2-methylpropanoyl)dihydrolipoyllysine + Thiamin diphosphate (R07600, EC 1.2.4.4). Catalysed by 2-oxoisovalerate dehydrogenase E1 component subunit alpha: bkdA; 2-oxoisovalerate dehydrogenase E1 component subunit beta: bkdB.
* (S)-3-Methyl-2-oxopentanoic acid + Thiamin diphosphate => 2-Methyl-1-hydroxybutyl-ThPP. (S)-3-Methyl-2-oxopentanoic acid + Thiamin diphosphate <=> 2-Methyl-1-hydroxybutyl-ThPP + CO2 (R07603, EC 1.2.4.4). Catalysed by 2-oxoisovalerate dehydrogenase E1 component subunit alpha: bkdA; 2-oxoisovalerate dehydrogenase E1 component subunit beta: bkdB.
* Enzyme N6-(lipoyl)lysine + 2-Methyl-1-hydroxybutyl-ThPP => [Dihydrolipoyllysine-residue (2-methylpropanoyl)transferase] S-(2-methylbutanoyl)dihydrolipoyllysine + Thiamin diphosphate. 2-Methyl-1-hydroxybutyl-ThPP + Enzyme N6-(lipoyl)lysine <=> [Dihydrolipoyllysine-residue (2-methylpropanoyl)transferase] S-(2-methylbutanoyl)dihydrolipoyllysine + Thiamin diphosphate (R07604, EC 1.2.4.4). Catalysed by 2-oxoisovalerate dehydrogenase E1 component subunit alpha: bkdA; 2-oxoisovalerate dehydrogenase E1 component subunit beta: bkdB.
* [Dihydrolipoyllysine-residue (2-methylpropanoyl)transferase] S-(2-methylbutanoyl)dihydrolipoyllysine => (S)-2-Methylbutanoyl-CoA + Enzyme N6-(dihydrolipoyl)lysine. (S)-2-Methylbutanoyl-CoA + Enzyme N6-(dihydrolipoyl)lysine <=> CoA + [Dihydrolipoyllysine-residue (2-methylpropanoyl)transferase] S-(2-methylbutanoyl)dihydrolipoyllysine (R03174, EC 2.3.1.168). Catalysed by 2-oxoisovalerate dehydrogenase E2 component (dihydrolipoyl transacylase): bkdC.
* Acetyl-CoA + Acetoacetyl-CoA => (S)-3-Hydroxy-3-methylglutaryl-CoA. (S)-3-Hydroxy-3-methylglutaryl-CoA + CoA <=> Acetyl-CoA + H2O + Acetoacetyl-CoA (R01978, EC 2.3.3.10). Catalysed by hydroxymethylglutaryl-CoA synthase: EF1363.
* [Dihydrolipoyllysine-residue (2-methylpropanoyl)transferase] S-(2-methylpropanoyl)dihydrolipoyllysine => 2-Methylpropanoyl-CoA + Enzyme N6-(dihydrolipoyl)lysine. 2-Methylpropanoyl-CoA + Enzyme N6-(dihydrolipoyl)lysine <=> CoA + [Dihydrolipoyllysine-residue (2-methylpropanoyl)transferase] S-(2-methylpropanoyl)dihydrolipoyllysine (R02662, EC 2.3.1.168). Catalysed by 2-oxoisovalerate dehydrogenase E2 component (dihydrolipoyl transacylase): bkdC.
* (S)-Methylmalonate semialdehyde => Methylmalonate. (S)-Methylmalonate semialdehyde + NAD+ + H2O <=> Methylmalonate + NADH + H+ (R03869, EC 1.2.1.3). Catalysed by aldehyde dehydrogenase (NAD+): EF0253.
* L-Valine <=> 3-Methyl-2-oxobutanoic acid. L-Valine + 2-Oxoglutarate <=> 3-Methyl-2-oxobutanoic acid + L-Glutamate (R01214, EC 2.6.1.42). Catalysed by branched-chain amino acid aminotransferase: ilvE.
* L-Isoleucine <=> (S)-3-Methyl-2-oxopentanoic acid. L-Isoleucine + 2-Oxoglutarate <=> (S)-3-Methyl-2-oxopentanoic acid + L-Glutamate (R02199, EC 2.6.1.42). Catalysed by branched-chain amino acid aminotransferase: ilvE.
